Isoquinoline alkaloid biosynthesis in Halorhabdus utahensis (strain DSM 12940 / JCM 11049 / AX-2)
Subsystem of Path2Models BMID000000140902, a genome-scale metabolic model of Halorhabdus utahensis (strain DSM 12940 / JCM 11049 / AX-2). It holds 4 reactions and 5 genes.
The model assigns no subsystems; reactions are grouped by the KEGG pathway of their KEGG reaction, so a group may be only a fragment of its pathway. Arrows are two-way because the pipeline did not curate directions.

reaction | equation | compartment | EC | gene rule | PMID
MNXR159_i: 3,4-Dihydroxy-L-phenylalanine carboxy-lyase | H(+) + L-dopa zwitterion <=> CO(2) + dopamine | intracellular | 4.1.1.25, 4.1.1.28 | mfnA | -
MNXR5171_i: L-tyrosine carboxy-lyase (tyramine-forming) | H(+) + L-tyrosine zwitterion <=> CO(2) + tyramine | intracellular | 4.1.1.25, 4.1.1.28 | mfnA or MetaCyc_GH3V_2789_MONOMER | -
MNXR32524_i: L-tyrosine:2-oxoglutarate aminotransferase | 2-oxoglutarate + L-tyrosine zwitterion <=> 3-(4-hydroxyphenyl)pyruvate + L-glutamate | intracellular | 2.6.1.1, 2.6.1.5, 2.6.1.57, 2.6.1.9 | HUTA_RS03475 or HUTA_RS12465 or hisC | -
MNXR14134_i: L-Tyrosine:oxygen oxidoreductase (deaminating) | H(+) + H2O + dioxygen + L-tyrosine zwitterion <=> H(+) + NH4(+) + 3-(4-hydroxyphenyl)pyruvate + hydrogen peroxide | intracellular | 1.4.3.2 | hisC or HUTA_RS03475 or HUTA_RS12465 | -